Degradation of aromatic compounds - Paraglaciecola psychrophila
KEGG pathway gps01220
Organism: Paraglaciecola psychrophila (Prokaryotes > Bacteria > other Gammaproteobacteria > Paraglaciecola)
Genes are placed on KEGG's reference pathway by orthology. The organism may not use every step.
Class: Pathway map

Microorganisms are known to be capable of degrading diverse chemical substances including man-made chemicals in the environment that are mostly aromatic compounds. This diagram illustrates combination patterns of reaction modules for biodegradation of aromatic compounds, consisting of three main types of ring dihydroxylation modules, followed by meta- or ortho-cleavage modules, together with an optional preprocessing module for converting methyl group to carboxyl group on the aromatic ring.

Reactions:
trans-Cinnamate => cis-3-(3-Carboxyethenyl)-3,5-cyclohexadiene-1,2-diol. trans-Cinnamate + Oxygen + NADH + H+ <=> cis-3-(3-Carboxyethenyl)-3,5-cyclohexadiene-1,2-diol + NAD+ (R06783, EC 1.14.12.19). Catalysed by 3-phenylpropionate/trans-cinnamate dioxygenase ferredoxin reductase component: C427_3050.
5-Carboxymethyl-2-hydroxymuconate <=> 5-Carboxy-2-oxohept-3-enedioate (R04379, EC 5.3.3.10). Catalysed by 5-carboxymethyl-2-hydroxymuconate isomerase: C427_3508.
2-Oxo-2,3-dihydrofuran-5-acetate => 3-Oxoadipate. 2-Oxo-2,3-dihydrofuran-5-acetate + H2O <=> 3-Oxoadipate (R02991, EC 3.1.1.24). Catalysed by 3-oxoadipate enol-lactonase: C427_3556.
epsilon-Caprolactone => 6-Hydroxyhexanoic acid. epsilon-Caprolactone + H2O <=> 6-Hydroxyhexanoic acid (R03751, EC 3.1.1.17). Catalysed by gluconolactonase: C427_4806.
2-Chloromaleylacetate => 2-Maleylacetate. 2-Chloromaleylacetate + NADH <=> 2-Maleylacetate + NAD+ + Cl- (R05355, EC 1.3.1.32). Catalysed by maleylacetate reductase: C427_5376.
Phenylpropanoate => cis-3-(Carboxy-ethyl)-3,5-cyclo-hexadiene-1,2-diol. Phenylpropanoate + Oxygen + NADH + H+ <=> cis-3-(Carboxy-ethyl)-3,5-cyclo-hexadiene-1,2-diol + NAD+ (R06782, EC 1.14.12.19). Catalysed by 3-phenylpropionate/trans-cinnamate dioxygenase ferredoxin reductase component: C427_3050.
1-Hydroxymethylnaphthalene => 1-Naphthaldehyde. 1-Hydroxymethylnaphthalene + NAD+ <=> 1-Naphthaldehyde + NADH + H+ (R06917, EC 1.1.1.1). Catalysed by S-(hydroxymethyl)glutathione dehydrogenase / alcohol dehydrogenase: C427_1938, C427_3955.
(2-Naphthyl)methanol => 2-Naphthaldehyde. (2-Naphthyl)methanol + NAD+ <=> 2-Naphthaldehyde + NADH + H+ (R06927, EC 1.1.1.1). Catalysed by S-(hydroxymethyl)glutathione dehydrogenase / alcohol dehydrogenase: C427_1938, C427_3955.
2-Bromomaleylacetate => 2-Maleylacetate. 2-Bromomaleylacetate + NADH + H+ <=> 2-Maleylacetate + NAD+ + Bromide (R07781, EC 1.3.1.32). Catalysed by maleylacetate reductase: C427_5376.
